One subsystem of blankName (saracardoso/Metabolic_Models), a genome-scale metabolic model of Homo sapiens: 230 reactions and 97 genes (part 2 of 2).

115. MAR01678, EC 1.1.1.50
   7alpha-hydroxy-5beta-cholestan-3-one + H+ + NADH → 5beta-cholestane-3alpha,7alpha-diol + NAD+  (cytosol)
   Genes: AKR1C4
   Evidence: PMID 1554355, 1591235, 3459552
   KEGG R04818; MetaNetX MNXR109139, MNXR95668 Closed in the default model.

116. MAR01682, EC 1.14.13.15
   5beta-cholestane-3alpha,7alpha-diol + H+ + NADPH + O2 → 5beta-cholestane-3alpha,7alpha,26-triol + H2O + NADP+  (mitochondria)
   Genes: CYP27A1
   Evidence: PMID 1708392, 2019602, 9660774
   MetaNetX MNXR124746 Closed in the default model.

117. MAR01685, EC 1.14.13.15
   5beta-cholestane-3alpha,7alpha,26-triol + NADP+ → 3alpha,7alpha-dihydroxy-5beta-cholestan-26-al + H+ + NADPH  (mitochondria)
   Genes: CYP27A1
   Evidence: PMID 1708392, 9660774
   MetaNetX MNXR124750 Closed in the default model.

118. MAR01693, EC 1.14.13.15
   3alpha,7alpha-dihydroxy-5beta-cholestan-26-al + NADPH + O2 → 3alpha,7alpha-dihydroxy-5beta-cholestanate + H2O + NADP+  (mitochondria)
   Genes: CYP27A1
   Evidence: PMID 1708392, 9660774
   KEGG R08760; MetaNetX MNXR105423, MNXR124749 Closed in the default model.

119. RE1807M, EC 1.14.13.67
   3alpha,7alpha-dihydroxy-5beta-cholestan-26-al + H2O + NADP+ → 3alpha,7alpha-dihydroxy-5beta-cholestanate + 2 H+ + NADPH  (mitochondria)
   Genes: CYP27A1
   Evidence: PMID 9660774
   MetaNetX MNXR103542 Closed in the default model.

120. 5-Beta-Cytochrome P450, Family 27, Subfamily A, Polypeptide 1, EC 1.14.13.15
   5beta-cholestane-3alpha,7alpha,26-triol + H+ + NADPH + O2 → 3alpha,7alpha-dihydroxy-5beta-cholestan-26-al + 2 H2O + NADP+  (mitochondria)
   Genes: CYP27A1
   MetaNetX MNXR102269 Closed in the default model.

121. RE1804M, EC 1.5.3.11
   5beta-cholestane-3alpha,7alpha,26-triol + NAD+ → 3alpha,7alpha-dihydroxy-5beta-cholestan-26-al + H+ + NADH  (mitochondria)
   Genes: CYP27A1
   Evidence: PMID 9660774 Closed in the default model.

122. MAR01687, EC 1.14.15.15
   5beta-cholestane-3alpha,7alpha-diol + H+ + NADPH + O2 → 5beta-cholestane-3alpha,7alpha,27-triol + H2O + NADP+  (mitochondria)
   Genes: CYP27A1
   Evidence: PMID 11454857 Closed in the default model.

123. MAR01689, EC 1.14.15.15
   5beta-cholestane-3alpha,7alpha,27-triol + NAD+ → 3alpha,7alpha-dihydroxy-5beta-cholestan-27-al + H+ + NADH  (mitochondria)
   Genes: CYP27A1
   Evidence: PMID 9660774 Closed in the default model.

124. MAR01691, EC 1.14.13.15
   3alpha,7alpha-dihydroxy-5beta-cholestan-27-al + H2O + NADP+ → 3alpha,7alpha-dihydroxy-5beta-cholestanate + 2 H+ + NADPH  (mitochondria)
   Genes: CYP27A1
   Evidence: PMID 9660774
   MetaNetX MNXR103542 Closed in the default model.

125. MAR01699, EC 6.2.1.28, 6.2.1.7
   3alpha,7alpha-dihydroxy-5beta-cholestanate + ATP + CoA → 25(R)DHCA-CoA + AMP + PPi  (endoplasmic reticulum)
   Genes: SLC27A5 or SLC27A2
   Evidence: PMID 10198260, 12543708, 3183523
   KEGG R08738; MetaNetX MNXR105206, MNXR108935

126. MAR01700, EC 6.2.1.28, 6.2.1.7
   3alpha,7alpha-dihydroxy-5beta-cholestanate + ATP + CoA → 25(R)DHCA-CoA + AMP + PPi  (peroxisome)
   Genes: SLC27A5 or SLC27A2
   Evidence: PMID 10198260, 12543708, 3183523
   KEGG R08738; MetaNetX MNXR105206, MNXR108935

127. MAR01703, EC 5.1.99.4
   25(R)DHCA-CoA → 25(S)DHCA-CoA  (peroxisome)
   Genes: AMACR
   Evidence: PMID 7649182, 11060344, 10655068
   KEGG R08739; MetaNetX MNXR124748 Closed in the default model.

128. MAR01704, EC 1.17.99.3
   25(S)DHCA-CoA + O2 → 3alpha,7alpha-dihydroxy-5beta-cholest-24-enoyl-CoA + H2O2  (peroxisome)
   Genes: ACOX2
   Evidence: PMID 8943006, 8387517
   MetaNetX MNXR124227 Closed in the default model.

129. MAR01706, EC 4.2.1.107
   3alpha,7alpha-dihydroxy-5beta-cholest-24-enoyl-CoA + H2O → (24R,25R)3alpha,7alpha,24-trihydroxy-5beta-cholestanoyl-CoA  (peroxisome)
   Genes: ACAA1 and EHHADH and HSD17B4
   Evidence: PMID 8902629
   KEGG R04809; MetaNetX MNXR123029 Closed in the default model.

130. MAR01708, EC 4.2.1.107
   (24R,25R)3alpha,7alpha,24-trihydroxy-5beta-cholestanoyl-CoA + NAD+ → 3alpha,7alpha-dihydroxy-24-oxo-5beta-cholestanoyl coa + H+ + NADH  (peroxisome)
   Genes: ACAA1 and EHHADH and HSD17B4
   Evidence: PMID 8902629
   KEGG R04810; MetaNetX MNXR124228 Closed in the default model.

131. MAR01710, EC 2.3.1.176, 2.3.1.154
   3alpha,7alpha-dihydroxy-24-oxo-5beta-cholestanoyl coa + CoA → chenodeoxycholoyl-CoA + propanoyl-CoA  (peroxisome)
   Genes: ACAA1 or SCP2 or MYO5B
   Evidence: PMID 1703300, 10706581
   KEGG R04811; MetaNetX MNXR109135 Closed in the default model.

132. MAR01720, EC 2.3.1.65
   chenodeoxycholoyl-CoA + taurine → CoA + taurochenodeoxycholate  (peroxisome)
   Genes: BAAT
   Evidence: PMID 12810727, 6884990
   KEGG R08745; MetaNetX MNXR96207

133. Bile Acid Coenzyme A: Amino Acid N-Acyltransferase, EC 2.3.1.65
   chenodeoxycholoyl-CoA + glycine → CoA + glycochenodeoxycholate  (peroxisome)
   Genes: BAAT
   MetaNetX MNXR96205 Closed in the default model.

134. Hydroxysteroid (17-Beta) Dehydrogenase 4
   (24R,25R)3alpha,7alpha,24-trihydroxy-5beta-cholestanoyl-CoA + 2 H+ + 2 NADPH + O2 → 3alpha,7alpha-dihydroxy-5beta-cholest-24-enoyl-CoA + 3 H2O + 2 NADP+  (peroxisome)
   Genes: HSD17B4
   MetaNetX MNXR100718

135. Acyl-Coenzyme A Oxidase 2, Branched Chain, EC 1.3.3.6
   3alpha,7alpha-dihydroxy-5beta-cholest-24-enoyl-CoA + FADH2 + 0.5 O2 → (24R,25R)3alpha,7alpha,24-trihydroxy-5beta-cholestanoyl-CoA + FAD  (peroxisome)
   Genes: ACOX2
   Evidence: PMID 11181649
   MetaNetX MNXR95389 Closed in the default model.

136. Peroxisomal Thiolase 2, EC 2.7.7.4
   7 3alpha,7alpha-dihydroxy-5beta-cholest-24-enoyl-CoA + 3 CO2 + 8 CoA + 2 H2O → 8 propanoyl-CoA + 7 Chenodeoxyglycocholoyl Coenzyme A  (peroxisome)
   Genes: SCP2
   Evidence: PMID 1703300
   MetaNetX MNXR104295

137. Bile Acid Coenzyme A: Amino Acid N-Acyltransferase, EC 2.3.1.65
   glycine + Chenodeoxyglycocholoyl Coenzyme A → CoA + glycochenodeoxycholate  (peroxisome)
   Genes: BAAT
   MetaNetX MNXR96204

138. Alpha-Methylacyl Coenzyme A Racemase (Reductase), EC 5.1.99.4
   25(R)DHCA-CoA + 0.5 O2 → 3alpha,7alpha-dihydroxy-5beta-cholest-24-enoyl-CoA + H2O  (peroxisome)
   Genes: AMACR
   MetaNetX MNXR95798

139. Propionyl Coenzyme A C2-Trimethyltridecanoyltransferase, EC 2.3.1.154
   25(R)DHCA-CoA + CoA + O2 → chenodeoxycholoyl-CoA + H2O + propanoyl-CoA  (peroxisome)
   Genes: SCP2
   Evidence: PMID 10706581
   MetaNetX MNXR103560

140. MAR01727, EC 6.2.1.7
   AMP + chenodeoxycholoyl-CoA + PPi ⇌ ATP + chenodiol + CoA  (endoplasmic reticulum)
   Genes: SLC27A5 or SLC27A2
   Evidence: PMID 10749848, 10884298, 15026425, 438652, 6173037
   KEGG R08743; MetaNetX MNXR103559, MNXR105363

141. MAR01735, EC 1.14.13.98
   cholesterol + H+ + NADPH + O2 → 24-hydroxycholesterol + H2O + NADP+  (cytosol)
   Genes: CYP46A1
   Evidence: PMID 14640697, 10377398
   KEGG R07207; MetaNetX MNXR124223

142. MAR01737, EC 1.14.13.99
   24-hydroxycholesterol + H+ + NADPH + O2 → cholest-5-ene-3beta,7alpha,24(S)-triol + H2O + NADP+  (cytosol)
   Genes: CYP39A1
   Evidence: PMID 10748047
   MetaNetX MNXR124735 Closed in the default model.

143. MAR01738, EC 1.1.1.181
   cholest-5-ene-3beta,7alpha,24(S)-triol + NAD+ → 4-cholesten-7alpha,24(S)-diol-3-one + H+ + NADH  (cytosol)
   Genes: HSD3B7
   Evidence: PMID 12679481, 11067870
   MetaNetX MNXR124761

144. MAR01739, EC 1.14.13.95
   4-cholesten-7alpha,24(S)-diol-3-one + H+ + NADPH + O2 → 4-cholesten-7alpha,12alpha,24(S)-triol-3-one + H2O + NADP+  (cytosol)
   Genes: CYP8B1
   Evidence: PMID 10051404
   MetaNetX MNXR124751

145. MAR01740, EC 1.3.1.3
   4-cholesten-7alpha,12alpha,24(S)-triol-3-one + H+ + NADPH → 5beta-cholestan-7alpha,12alpha,24(S)-triol-3-one + NADP+  (cytosol)
   Genes: AKR1D1
   Evidence: PMID 7508385
   MetaNetX MNXR124230

146. MAR01742, EC 1.1.1.50
   5beta-cholestan-7alpha,12alpha,24(S)-triol-3-one + H+ + NADPH → 5beta-cholestan-3alpha,7alpha,12alpha,24(S)-tetrol + NADP+  (cytosol)
   Genes: AKR1C4
   Evidence: PMID 11158055
   MetaNetX MNXR124232

147. MAR01741, EC 1.3.1.3
   4-cholesten-7alpha,24(S)-diol-3-one + H+ + NADPH → 5beta-cholestan-7alpha,24(S)-diol-3-one + NADP+  (cytosol)
   Genes: AKR1D1
   Evidence: PMID 7508385
   MetaNetX MNXR124229

148. MAR01743, EC 1.1.1.50
   5beta-cholestan-7alpha,24(S)-diol-3-one + H+ + NADPH → 5beta-cholestan-3alpha,7alpha,24(S)-triol + NADP+  (cytosol)
   Genes: AKR1C4
   Evidence: PMID 11158055
   MetaNetX MNXR124231

149. MAR01746, EC 1.14.13.15
   5beta-cholestan-3alpha,7alpha,12alpha,24(S)-tetrol + H+ + NADPH + O2 → 5beta-cholestan-3alpha,7alpha,12alpha,24(S),27-pentol + H2O + NADP+  (mitochondria)
   Genes: CYP27A1
   Evidence: PMID 1708392, 2019602, 9660774
   MetaNetX MNXR124760

150. MAR01748, EC 1.14.13.15
   5beta-cholestan-3alpha,7alpha,12alpha,24(S),27-pentol + H+ + NADPH + O2 → 3alpha,7alpha,12alpha,24(S)-tetrahydroxy-5beta-cholestan-27-al + 2 H2O + NADP+  (mitochondria)
   Genes: CYP27A1
   Evidence: PMID 1708392, 9660774
   MetaNetX MNXR124759

151. MAR01750, EC 1.14.13.15
   3alpha,7alpha,12alpha,24(S)-tetrahydroxy-5beta-cholestan-27-al + NADPH + O2 → H2O + NADP+ + tetraHCA  (mitochondria)
   Genes: CYP27A1
   Evidence: PMID 1708392, 9660774
   MetaNetX MNXR124753

152. MAR01747, EC 1.14.13.15
   5beta-cholestan-3alpha,7alpha,24(S)-triol + H+ + NADPH + O2 → 5beta-cholestan-3alpha,7alpha,24(S),27-tetrol + H2O + NADP+  (mitochondria)
   Genes: CYP27A1
   Evidence: PMID 1708392, 2019602, 9660774
   MetaNetX MNXR124762

153. MAR01749, EC 1.14.13.15
   5beta-cholestan-3alpha,7alpha,24(S),27-tetrol + H+ + NADPH + O2 → 3alpha,7alpha,24(S)-trihydroxy-5beta-cholestan-27-al + 2 H2O + NADP+  (mitochondria)
   Genes: CYP27A1
   Evidence: PMID 1708392, 9660774
   MetaNetX MNXR124754

154. MAR01751, EC 1.14.13.15
   3alpha,7alpha,24(S)-trihydroxy-5beta-cholestan-27-al + NADPH + O2 → 3,7,24THCA + H2O + NADP+  (mitochondria)
   Genes: CYP27A1
   Evidence: PMID 1708392, 9660774
   MetaNetX MNXR124757

155. MAR01754, EC 6.2.1.7
   ATP + CoA + tetraHCA → 25(R)TetraHCA-CoA + AMP + PPi  (cytosol)
   Genes: SLC27A5 or SLC27A2
   Evidence: PMID 10479480, 10749848, 11980911
   MetaNetX MNXR124755

156. MAR01756, EC 6.2.1.7
   3,7,24THCA + ATP + CoA → 3,7,24THCA-CoA + AMP + PPi  (cytosol)
   Genes: SLC27A5 or SLC27A2
   Evidence: PMID 10479480, 10749848, 11980911
   MetaNetX MNXR124752

157. MAR01760, EC 5.1.99.4
   25(R)TetraHCA-CoA → (24R,25R)3alpha,7alpha,12alpha,24-tetrahydroxy-5beta-cholestanoyl-CoA  (peroxisome)
   Genes: AMACR
   Evidence: PMID 7649182, 11060344, 10655068
   MetaNetX MNXR124758

158. MAR01761, EC 5.1.99.4
   3,7,24THCA-CoA → (24R,25R)3alpha,7alpha,24-trihydroxy-5beta-cholestanoyl-CoA  (peroxisome)
   Genes: AMACR
   Evidence: PMID 7649182, 11060344, 10655068
   MetaNetX MNXR124756

159. MAR01762, EC 1.14.13.15
   cholesterol + H+ + NADPH + O2 → 27-hydroxycholesterol + H2O + NADP+  (mitochondria)
   Genes: CYP27A1
   Evidence: PMID 1708392
   KEGG R01452; MetaNetX MNXR121070 Closed in the default model.

160. MAR01765, EC 1.14.13.100
   27-hydroxycholesterol + H+ + NADPH + O2 → cholest-5-ene-3beta,7alpha,27-triol + H2O + NADP+  (cytosol)
   Genes: CYP7B1
   Evidence: PMID 10588945
   KEGG R07372; MetaNetX MNXR124727 Closed in the default model.

161. MAR01766, EC 1.1.1.181
   cholest-5-ene-3beta,7alpha,27-triol + NAD+ → 4-cholesten-7alpha,27-diol-3-one + H+ + NADH  (cytosol)
   Genes: HSD3B7
   Evidence: PMID 12679481, 11067870
   MetaNetX MNXR124763 Closed in the default model.

162. MAR01767, EC 1.14.13.95
   4-cholesten-7alpha,27-diol-3-one + H+ + NADPH + O2 → 4-cholesten-7alpha,12alpha,27-triol-3-one + H2O + NADP+  (cytosol)
   Genes: CYP8B1
   Evidence: PMID 10051404
   MetaNetX MNXR124764 Closed in the default model.

163. MAR01768, EC 1.3.1.3
   4-cholesten-7alpha,12alpha,27-triol-3-one + H+ + NADPH → 5beta-cholestan-7alpha,12alpha,27-triol-3-one + NADP+  (cytosol)
   Genes: AKR1D1
   Evidence: PMID 7508385
   MetaNetX MNXR124234 Closed in the default model.

164. MAR01770, EC 1.1.1.50
   5beta-cholestan-7alpha,12alpha,27-triol-3-one + H+ + NADPH → 5beta-cholestane-3alpha,7alpha,12alpha,26-tetrol + NADP+  (cytosol)
   Genes: AKR1C4
   Evidence: PMID 11158055
   MetaNetX MNXR124233 Closed in the default model.

165. MAR01769, EC 1.3.1.3
   4-cholesten-7alpha,27-diol-3-one + H+ + NADPH → 5beta-cholestan-7alpha,27-diol-3-one + NADP+  (cytosol)
   Genes: AKR1D1
   Evidence: PMID 7508385
   MetaNetX MNXR124235 Closed in the default model.

166. MAR01771, EC 1.1.1.50
   5beta-cholestan-7alpha,27-diol-3-one + H+ + NADPH → 5beta-cholestane-3alpha,7alpha,26-triol + NADP+  (cytosol)
   Genes: AKR1C4
   Evidence: PMID 11158055
   MetaNetX MNXR124236 Closed in the default model.

167. MAR01776, EC 1.14.99.38
   cholesterol + H+ + NADPH + O2 → 25-hydroxycholesterol + H2O + NADP+  (endoplasmic reticulum)
   Genes: CH25H
   Evidence: PMID 9852097
   Rhea 46133, 46132; MetaNetX MNXR96660

168. MAR01777, EC 1.14.13.100
   25-hydroxycholesterol + H+ + NADPH + O2 → cholest-5-ene-3beta,7alpha,25-triol + H2O + NADP+  (endoplasmic reticulum)
   Genes: CYP7B1
   Evidence: PMID 10588945
   KEGG R07209; MetaNetX MNXR124732 Closed in the default model.

169. MAR01781, EC 1.14.99.38
   cholesterol + H+ + NADPH + O2 → 20-hydroxycholesterol + H2O + NADP+  (endoplasmic reticulum)
   Genes: CH25H
   Evidence: PMID 9852097
   MetaNetX MNXR96660

170. MAR01783, EC 1.1.1.145, 5.3.3.1
   20-hydroxycholesterol + NAD+ → 7alpha-hydroxycholest-4-en-3-one + H+ + NADH  (endoplasmic reticulum)
   Genes: HSD3B1 or HSD3B2
   Evidence: PMID 11067870, 11454857, 10599696, 1401999
   MetaNetX MNXR100731

171. MAR01784, EC 1.14.99.38
   cholesterol + H+ + NADPH + O2 → 26-hydroxycholesterol + H2O + NADP+  (mitochondria)
   Genes: CH25H
   Evidence: PMID 9852097
   Rhea 43837, 43836; KEGG R08505; MetaNetX MNXR96660

172. RE2814M, EC 3.5.1.14
   26-hydroxycholesterol + NAD+ ⇌ H+ + NADH + 7alpha-hydroxycholest-4-en-3-one  (mitochondria)
   MetaNetX MNXR103726

173. Steroid Delta-Isomerase, EC 5.3.3.1
   NAD+ + 20-hydroxycholesterol ⇌ H+ + NADH + 7alpha-hydroxycholest-4-en-3-one  (mitochondria)
   Genes: HSD3B1 or HSD3B2
   Evidence: PMID 10599696, 11067870, 11454857, 1401999
   MetaNetX MNXR103539

174. MAR01785, EC 1.14.99.38
   cholesterol + H+ + NADPH + O2 → 26-hydroxycholesterol + H2O + NADP+  (endoplasmic reticulum)
   Genes: CH25H
   Evidence: PMID 9852097
   Rhea 43837, 43836; KEGG R08505; MetaNetX MNXR96660

175. MAR01787
   26-hydroxycholesterol + NAD+ → 7alpha-hydroxycholest-4-en-3-one + H+ + NADH  (endoplasmic reticulum)
   MetaNetX MNXR103726 Closed in the default model.

176. Oxysterol 7Alpha-Hydroxylase
   26-hydroxycholesterol + H+ + NADPH + O2 → H2O + NADP+ + cholest-5-ene-3beta,7alpha,27-triol  (endoplasmic reticulum)
   Genes: CYP7B1
   MetaNetX MNXR102296 Closed in the default model.

177. MAR01786, EC 1.14.99.38
   cholesterol + H+ + NADPH + O2 → 26-hydroxycholesterol + H2O + NADP+  (cytosol)
   Genes: CH25H
   Evidence: PMID 9852097
   Rhea 43837, 43836; KEGG R08505; MetaNetX MNXR96660

178. MAR01797, EC 1.14.13.-
   26-hydroxycholesterol + H+ + NADPH + O2 → cholest-5-ene-3beta,7alpha,27-triol + H2O + NADP+  (cytosol)
   Genes: CYP2E1 or CYP27A1
   Evidence: PMID 11181760, 11067870, 11454857
   KEGG R07372; MetaNetX MNXR102296 Closed in the default model.

179. MAR01802, EC 1.14.13.-
   5beta-cholestan-3alpha,7alpha,12alpha-triol + H+ + NADPH + O2 → 5beta-cholestane-3alpha,7alpha,12alpha,27-tetraol + H2O + NADP+  (mitochondria)
   Genes: CYP2E1 or CYP27A1
   Evidence: PMID 9660774, 9660774, 9210654
   KEGG R04807 Closed in the default model.

180. MAR01810, EC 1.14.13.67
   5beta-cholestan-3alpha,7alpha,12alpha-triol + H+ + NADPH + O2 → 5beta-cholestane-3alpha,7alpha,12alpha,25-tetrol + H2O + NADP+  (endoplasmic reticulum)
   Genes: CYP3A4
   Evidence: PMID 11454857, 9931427, 10706592
   MetaNetX MNXR103541 Closed in the default model.

181. MAR01811, EC 1.14.13.15
   5beta-cholestane-3alpha,7alpha,12alpha,25-tetrol + H+ + NADPH + O2 → 5beta-cholestane-3alpha,7alpha,12alpha,24s,25-pentol + H2O + NADP+  (endoplasmic reticulum)
   Genes: CYP27A1
   Evidence: PMID 11454857
   MetaNetX MNXR103543 Closed in the default model.

182. MAR01813, EC 1.1.1.-
   3alpha,7alpha,12alpha,25-tetrahydroxy-5beta-cholestane-24-one + H+ + NADPH → 5beta-cholestane-3alpha,7alpha,12alpha,24s,25-pentol + NADP+  (endoplasmic reticulum)
   Genes: HSD17B14 or HSD3B7 or DHRS2 or HTATIP2 or RDH10 or MDH1B or RDH12 or CBR4 or CTBP1 or RDH13 or BDH2 or HSD11B1L or SDR9C7 or SDR16C5 or HSD11B2 or SDR42E2 or SDR42E1 or WWOX or AKR1C1 or ADH5 or AKR1B10 or HSD17B11 or AKR1C4 or HSD17B8 or AKR1B15 or RDH14
   Evidence: PMID 9931427, 10706592
   MetaNetX MNXR103706 Closed in the default model.

183. MAR01831, EC 1.14.13.17
   cholate + H2O + NADP+ → 3alpha,12alpha-dihydroxy-5beta-cholanate + H+ + NADPH + O2  (endoplasmic reticulum)
   Genes: CYP7A1
   Evidence: PMID 12393855, 11344576

184. MAR01833, EC 6.2.1.7
   3alpha,12alpha-dihydroxy-5beta-cholanate + ATP + CoA ⇌ AMP + deoxycholoyl-CoA + PPi  (endoplasmic reticulum)
   Genes: SLC27A5 or SLC27A2
   Evidence: PMID 6639941
   MetaNetX MNXR103707

185. UDP-Glucuronosyltransferase (UGT) ER (deoxycholic acid), EC 2.4.1.17
   3alpha,12alpha-dihydroxy-5beta-cholanate + UDP-glucuronate → UDP + Deoxycholic acid-24glucuronide, CDA-24G  (endoplasmic reticulum)
   Genes: UGT2B7 or UGT2A1
   Evidence: PMID 23756265, 21995321 Closed in the default model.

186. UDP-Glucuronosyltransferase (UGT) ER (deoxycholic acid), EC 2.4.1.17
   3alpha,12alpha-dihydroxy-5beta-cholanate + UDP-glucuronate → UDP + Deoxycholic acid-3glucuronide, CDA-3G  (endoplasmic reticulum)
   Genes: UGT2B7 or UGT2A1
   Evidence: PMID 23756265, 21995321 Closed in the default model.

187. MAR01840, EC 1.14.13.95
   H+ + lithocholate + NADPH + O2 → 3alpha,12alpha-dihydroxy-5beta-cholanate + H2O + NADP+  (endoplasmic reticulum)
   Genes: CYP8B1
   Evidence: PMID 11980911
   MetaNetX MNXR103708 Closed in the default model.

188. MAR01842, EC 6.2.1.-, 2.3.1.65
   AMP + H+ + PPi + taurolithocholate → ATP + lithocholate + taurine  (peroxisome)
   Genes: BAAT
   Evidence: PMID 11980911, 11980911 Closed in the default model.

189. MAR01846, EC 2.8.2.14
   glycolithocholate + PAPS → H+ + PAP + sulfoglycolithocholate  (cytosol)
   Genes: SULT2A1

190. MAR03908, EC 1.13.11.20
   cysteine + O2 → 3-sulfinoalanine + 2 H+  (cytosol)
   Genes: CDO1
   Evidence: PMID 7524679
   Rhea 20442, 20441; KEGG R00893; MetaNetX MNXR96993 Closed in the default model.

191. MAR03910, EC 4.1.1.15, 4.1.1.29
   3-sulfinoalanine + 2 H+ → CO2 + hypotaurine  (cytosol)
   Genes: GAD1 or GAD2 or CSAD
   Evidence: PMID 1516767, 6128735, 6956856
   KEGG R02466; MetaNetX MNXR107527, MNXR94978 Closed in the default model.

192. MAR08063
   2 3-sulfinoalanine + 2 H+ + O2 → 2 L-cysteate  (cytosol)
   MetaNetX MNXR94979 Closed in the default model.

193. MAR08065, EC 4.1.1.15, 4.1.1.29
   H+ + L-cysteate → CO2 + taurine  (cytosol)
   Genes: GAD1 or GAD2 or CSAD
   Rhea 25222, 25221; KEGG R01682; MetaNetX MNXR101032 Closed in the default model.

194. MAR04679, EC 1.13.11.19
   cysteamine + O2 → H+ + hypotaurine  (cytosol)
   Genes: ADO
   Evidence: PMID 17153586, 17581819, 3657558
   Rhea 14410, 14409; KEGG R02467; MetaNetX MNXR107528, MNXR96988

195. MAR08064
   2 3-sulfinoalanine + 2 H+ + O2 → 2 L-cysteate  (mitochondria) Closed in the default model.

196. Cytochrome P450, Family 46, Subfamily A, Polypeptide 1
   cholesterol + H+ + NADPH + O2 → H2O + NADP+ + 24-hydroxycholesterol  (endoplasmic reticulum)
   Genes: CYP46A1
   MetaNetX MNXR102288 Closed in the default model.

197. Oxysterol 7-Alpha-Hydroxylase, EC 1.14.13.15
   H+ + NADPH + O2 + 24-hydroxycholesterol → H2O + NADP+ + cholest-5-ene-3beta,7alpha,24(S)-triol  (endoplasmic reticulum)
   Genes: CYP39A1
   MetaNetX MNXR102283 Closed in the default model.

198. 3Alpha-Hydroxysteroid 3-Dehydrogenase (Si-Specific), EC 1.1.1.50
   5beta-cholestane-3alpha,7alpha-diol + 2 NADP+ → 2 H+ + 2 NADPH + 7alpha-hydroxycholest-4-en-3-one  (mitochondria)
   Evidence: PMID 11454857
   MetaNetX MNXR103545 Closed in the default model.

199. Formation of 7-Ketolithocholate
   H+ + NADPH + O2 + Chenodeoxycholate → 2 H2O + NADP+ + 7-Ketolithocholate  (cytosol)
   Evidence: PMID 11344576, 6631218

200. Formation of Ursodeoxycholate
   H+ + NADPH + 7-Ketolithocholate → NADP+ + ursodeoxycholate  (cytosol)
   Evidence: PMID 11344576, 6631218

201. Formation of Ursodeoxycholyl Coa
   ATP + CoA + ursodeoxycholate → AMP + PPi + Ursodeoxycholyl Coenzyme A  (cytosol)
   Evidence: PMID 11344576, 6631218

202. Ursodeoxycholic acid sulfotransferase, EC 2.8.2.14
   PAPS + ursodeoxycholate → H+ + PAP + Ursodeoxycholic acid 3-sulfate  (cytosol)
   Genes: SULT2A1
   Evidence: PMID 16949895, 19131563, 25210150

203. MAR10128
   ATP + CoA + ursodeoxycholate → AMP + PPi + ursodeoxycholoyl-CoA  (cytosol)

204. MAR10129
   H2O + ursodeoxycholoyl-CoA → CoA + H+ + ursodeoxycholate  (cytosol) Closed in the default model.

205. 3-dehydro-chenodehydroxycholic acid formation, EC 1.14.13.97
   H+ + NADPH + O2 + Chenodeoxycholate → 2 H2O + NADP+ + 3-Dehydrochenodeoxychollyc acid; 7oxo-3alpha-hydroxy-5beta-cholan-24-oic acid  (cytosol)
   Genes: CYP3A4
   Evidence: PMID 15708356, 17263554 Closed in the default model.

206. UDP-Glucuronosyltransferase (UGT) (cholic acid), EC 2.4.1.17
   cholate + UDP-glucuronate → UDP + Cholic acid-24glucuronide, CA-24G  (endoplasmic reticulum)
   Genes: UGT2A1
   Evidence: PMID 10529008, 8244999, 21995321, 23756265 Closed in the default model.

207. UDP-Glucuronosyltransferase (UGT) cytosolic (chenodeoxycholic acid), EC 2.4.1.17
   UDP-glucuronate + Chenodeoxycholate → UDP + Chenodeoxycholic acid-24glucuronide, CDCA-24G  (cytosol)
   Genes: UGT2A3 or UGT2A1 or UGT1A3
   Evidence: PMID 17058234, 23756265, 25210150 Closed in the default model.

208. UDP-Glucuronosyltransferase (UGT) (chenodeoxycholic acid), EC 2.4.1.17
   UDP-glucuronate + Chenodeoxycholate → UDP + Chenodeoxycholic acid-24glucuronide, CDCA-24G  (endoplasmic reticulum)
   Genes: UGT2A3 or UGT2A1 or UGT1A3
   Evidence: PMID 17058234, 23756265, 25210150 Closed in the default model.

209. UDP-Glucuronosyltransferase (UGT) cytosolic (chenodeoxycholic acid), EC 2.4.1.17
   UDP-glucuronate + Chenodeoxycholate → UDP + Chenodeoxycholic acid-3glucuronide, CDCA-3G  (cytosol)
   Genes: UGT2A3 or UGT2B7 or UGT2A1
   Evidence: PMID 17058234, 23756265, 25210150, 16749861, 10529008 Closed in the default model.

210. UDP-Glucuronosyltransferase (UGT) ER (chenodeoxycholic acid), EC 2.4.1.17
   UDP-glucuronate + Chenodeoxycholate → UDP + Chenodeoxycholic acid-3glucuronide, CDCA-3G  (endoplasmic reticulum)
   Genes: UGT2A3 or UGT2B7 or UGT2A1
   Evidence: PMID 17058234, 23756265, 25210150, 16749861, 10529008 Closed in the default model.

211. Chenodeoxycholic acid 6alpha-hydroxylase, EC 1.14.13.97
   H+ + NADPH + O2 + Chenodeoxycholate → H2O + NADP+ + Hyocholic acid; gamma-Muricholate  (cytosol)
   Genes: CYP3A4
   Evidence: PMID 10216279, 17263554 Closed in the default model.

212. UDP-Glucuronosyltransferase (UGT) cytosolic (hyocholic acid), EC 2.4.1.17
   UDP-glucuronate + Hyocholic acid; gamma-Muricholate → UDP + Hyocholic acid-24glucuronide, HCA-24G  (cytosol)
   Genes: UGT2A3 or UGT2B7 or UGT2A1
   Evidence: PMID 10529008, 8244999, 21995321, 23756265 Closed in the default model.

213. UDP-Glucuronosyltransferase (UGT) cytosolic (hyocholic acid), EC 2.4.1.17
   UDP-glucuronate + Hyocholic acid; gamma-Muricholate → UDP + Hyocholic acid-6glucuronide, HCA-6G  (cytosol)
   Genes: UGT2B4 or UGT2B7
   Evidence: PMID 10529008, 8244999, 23756265 Closed in the default model.

214. UDP-Glucuronosyltransferase (UGT) (hyocholic acid), EC 2.4.1.17
   UDP-glucuronate + Hyocholic acid; gamma-Muricholate → UDP + Hyocholic acid-24glucuronide, HCA-24G  (endoplasmic reticulum)
   Genes: UGT2A3 or UGT2B7 or UGT2A1
   Evidence: PMID 10529008, 8244999, 21995321, 23756265 Closed in the default model.

215. UDP-Glucuronosyltransferase (UGT) ER (hyocholic acid), EC 2.4.1.17
   UDP-glucuronate + Hyocholic acid; gamma-Muricholate → UDP + Hyocholic acid-6glucuronide, HCA-6G  (endoplasmic reticulum)
   Genes: UGT2B4 or UGT2B7
   Evidence: PMID 10529008, 8244999, 23756265 Closed in the default model.

216. UDP-Glucuronosyltransferase (UGT) (hyodeoxycholic acid), EC 2.4.1.17
   UDP-glucuronate + hyodeoxycholate → H+ + UDP + Hyodeoxycholic acid-24glucuronide, HDCA-24G  (endoplasmic reticulum)
   Genes: UGT2A3 or UGT2A1 or UGT1A3
   Evidence: PMID 10529008, 8244999, 21995321, 23756265 Closed in the default model.

217. UDP-Glucuronosyltransferase (UGT) ER (hyodeoxycholic acid), EC 2.4.1.17
   UDP-glucuronate + hyodeoxycholate → H+ + UDP + Hyodeoxycholic acid-6glucuronide, HDCA-6G  (endoplasmic reticulum)
   Genes: UGT2A3 or UGT2B4 or UGT2B7 or UGT2A1
   Evidence: PMID 10529008, 8244999, 23756265 Closed in the default model.

218. UDP-Glucuronosyltransferase (UGT) ER (lithocholic acid), EC 2.4.1.17
   lithocholate + UDP-glucuronate → UDP + Lithocholic acid-24glucuronide, CDCA-24G  (endoplasmic reticulum)
   Genes: UGT2A3 or UGT2B7 or UGT2A1 or UGT1A3
   Evidence: PMID 17058234, 23756265, 25210150 Closed in the default model.

219. UDP-Glucuronosyltransferase (UGT) ER (lithocholic acid), EC 2.4.1.17
   lithocholate + UDP-glucuronate → UDP + Lithocholic acid-3glucuronide, CDCA-3G  (endoplasmic reticulum)
   Genes: UGT2A3 or UGT2B7 or UGT2A1
   Evidence: PMID 17058234, 23756265, 25210150, 16749861, 10529008, 21995321 Closed in the default model.

220. Taurodeoxycholic acid sulfotransferase, EC 2.8.2.14
   PAPS + taurodeoxycholate → H+ + PAP + Taurodeoxycholic acid 3-sulfate  (cytosol)
   Genes: SULT2A1
   Evidence: PMID 16949895, 19131563, 25210150 Closed in the default model.

221. MAR10080
   ATP + CoA + alpha-muricholic acid → AMP + PPi + alpha-muricholoyl-CoA  (cytosol)
   Evidence: PMID 17404808, 19498215 Closed in the default model.

222. MAR10092
   H2O + alpha-muricholoyl-CoA → CoA + H+ + alpha-muricholic acid  (cytosol)
   Evidence: PMID 12810727, 6884990 Closed in the default model.

223. MAR10094, EC 6.2.1.7
   ATP + CoA + beta-muricholic acid → AMP + PPi + beta-muricholoyl-CoA  (cytosol)
   Evidence: PMID 12810727, 6884990 Closed in the default model.

224. MAR10095
   H2O + beta-muricholoyl-CoA → CoA + H+ + beta-muricholic acid  (cytosol)
   Evidence: PMID 12810727, 6884990 Closed in the default model.

225. MAR10097, EC 6.2.1.7
   ATP + CoA + omega-muricholic acid → AMP + PPi + omega-muricholoyl-CoA  (cytosol)
   Evidence: PMID 12810727, 6884990 Closed in the default model.

226. MAR10098
   H2O + omega-muricholoyl-CoA → CoA + H+ + omega-muricholic acid  (cytosol)
   Evidence: PMID 12810727, 6884990 Closed in the default model.

227. MAR10105, EC 6.2.1.7
   ATP + CoA + hyocholic acid → AMP + PPi + hyocholoyl-CoA  (cytosol)
   Evidence: PMID 12810727, 6884990 Closed in the default model.

228. MAR10106
   H2O + hyocholoyl-CoA → CoA + H+ + hyocholic acid  (cytosol)
   Evidence: PMID 12810727, 6884990 Closed in the default model.

229. MAR10111, EC 6.2.1.7
   ATP + CoA + dehydrocholic acid → AMP + PPi + dehydrocholoyl-CoA  (cytosol)
   Evidence: PMID 12810727, 6884990 Closed in the default model.

230. MAR10112
   H2O + dehydrocholoyl-CoA → CoA + H+ + dehydrocholic acid  (cytosol)
   Evidence: PMID 12810727, 6884990 Closed in the default model.

Subsystem: Bile acid biosynthesis